A KEGG organism pathway
Organism: Alteromonas sp. I4 (Prokaryotes > Bacteria > other Gammaproteobacteria > Alteromonas)
The steps and any description are KEGG's general ones. This genome's genes are matched to them by orthology.
Only part of this genome's gene assignments is listed here.

[Reaction sequence 1]
(1) Sulfate <=> Adenylyl sulfate. ATP + Sulfate <=> Diphosphate + Adenylyl sulfate (R00529, EC 2.7.7.4). Catalysed by sulfate adenylyltransferase subunit 2: cysD (AltI4_28450).
(2) Adenylyl sulfate => 3'-Phosphoadenylyl sulfate. ATP + Adenylyl sulfate <=> ADP + 3'-Phosphoadenylyl sulfate (R00509, EC 2.7.1.25). Catalysed by adenylylsulfate kinase: cysC (AltI4_28460).
(3) 3'-Phosphoadenylyl sulfate => Sulfite. Thioredoxin + 3'-Phosphoadenylyl sulfate <=> Thioredoxin disulfide + Sulfite + Adenosine 3',5'-bisphosphate (R02021, EC 1.8.4.8). Catalysed by phosphoadenosine phosphosulfate reductase: cysH (AltI4_06090).
(4) Sulfite <=> Hydrogen sulfide. Hydrogen sulfide + 3 NADP+ + 3 H2O <=> Sulfite + 3 NADPH + 3 H+ (R00858, EC 1.8.1.2). Catalysed by sulfite reductase (NADPH) flavoprotein alpha-component: cysJ (AltI4_06070); sulfite reductase (NADPH) hemoprotein beta-component: cysI (AltI4_06080).

[Reaction sequence 2]
(1) L-Serine => O-Acetyl-L-serine. L-Serine + Acetyl-CoA <=> O-Acetyl-L-serine + CoA (R00586, EC 2.3.1.30). Catalysed by serine O-acetyltransferase: cysE_1 (AltI4_11880), cysE_2 (AltI4_40660).
(2) O-Acetyl-L-serine + Hydrogen sulfide => L-Cysteine. O-Acetyl-L-serine + Hydrogen sulfide <=> L-Cysteine + Acetate (R00897, EC 2.5.1.47). Catalysed by cysteine synthase: cysK_1 (AltI4_23230), cysK_2 (AltI4_35880).

[Further reactions]
* 3-(Methylthio)propanoyl-CoA => 3-(Methylthio)acryloyl-CoA. 3-(Methylthio)propanoyl-CoA + Acceptor <=> 3-(Methylthio)acryloyl-CoA + Reduced acceptor (R11130, EC 1.3.99.41). Catalysed by 3-(methylsulfanyl)propanoyl-CoA dehydrogenase: AltI4_35400.
* Hydrogen sulfide => Polysulfide. n Hydrogen sulfide + n Quinone <=> Polysulfide + n Hydroquinone (R10152, EC 1.8.5.4). Catalysed by sulfide:quinone oxidoreductase: sqr (AltI4_02440).
* Thiosulfate => Sulfite. Thiosulfate + Cyanide ion <=> Sulfite + Thiocyanate (R01931, EC 2.8.1.1). Catalysed by thiosulfate sulfurtransferase: glpE (AltI4_00660); thiosulfate sulfurtransferase: AltI4_09570.
* L-Homoserine => O-Succinyl-L-homoserine. Succinyl-CoA + L-Homoserine <=> CoA + O-Succinyl-L-homoserine (R01777, EC 2.3.1.46). Catalysed by homoserine O-succinyltransferase/O-acetyltransferase: metA (AltI4_29730).

The pathway described above: Sulfur metabolism - Alteromonas sp. I4
KEGG pathway alto00920
Class: Metabolism > Energy metabolism

[Modules complete in this genome]
* Cysteine biosynthesis, serine => cysteine (M00021)
* Assimilatory sulfate reduction, sulfate => H2S (M00176)
